# Metabolic pathways - Aromatoleum petrolei (part 4 of 9)
KEGG pathway apet01100
Organism: Aromatoleum petrolei (Prokaryotes > Bacteria > Betaproteobacteria > Aromatoleum)
Genes are placed on KEGG's reference pathway by orthology. The organism may not use every step.

Molybdenum cofactor biosynthesis, GTP => molybdenum cofactor (module M00880, complete in this genome):
Step 3: Precursor Z <=> Molybdopterin. Precursor Z + 2 Thiocarboxy-[sulfur-carrier protein] <=> Molybdopterin + 2 Sulfur-carrier protein (R09395, EC 2.8.1.12). Catalysed by molybdopterin synthase catalytic subunit: moaE (ToN1_47730).
Step 4: Molybdopterin <=> Adenylated molybdopterin. ATP + Molybdopterin <=> Diphosphate + Adenylated molybdopterin (R09726, EC 2.7.7.75). Catalysed by molybdopterin adenylyltransferase: mog (ToN1_35500).
Step 5: Adenylated molybdopterin <=> Molybdoenzyme molybdenum cofactor. Adenylated molybdopterin + Molybdate <=> Molybdoenzyme molybdenum cofactor + AMP + H2O (R09735, EC 2.10.1.1). Catalysed by molybdopterin molybdotransferase: ToN1_35190, moeA (ToN1_47710).

Adenine ribonucleotide biosynthesis, IMP => ADP,ATP (module M00049, complete in this genome):
Step 1: IMP <=> N6-(1,2-Dicarboxyethyl)-AMP. GTP + IMP + L-Aspartate <=> GDP + Orthophosphate + N6-(1,2-Dicarboxyethyl)-AMP (R01135, EC 6.3.4.4). Catalysed by adenylosuccinate synthase: purA (ToN1_33290).
Step 2: N6-(1,2-Dicarboxyethyl)-AMP <=> AMP. N6-(1,2-Dicarboxyethyl)-AMP <=> Fumarate + AMP (R01083, EC 4.3.2.2). Catalysed by adenylosuccinate lyase: purB.
Step 3: AMP <=> ADP. ATP + AMP <=> 2 ADP (R00127, EC 2.7.4.3). Catalysed by adenylate kinase: adk (ToN1_36580).
Step 4: ADP <=> ATP. ATP + NDP <=> ADP + Nucleoside triphosphate (R00331, EC 2.7.4.6). Catalysed by nucleoside-diphosphate kinase: ndk.

Histidine degradation, histidine => N-formiminoglutamate => glutamate (module M00045, complete in this genome):
Step 1: L-Histidine <=> Urocanate. L-Histidine <=> Urocanate + Ammonia (R01168, EC 4.3.1.3). Catalysed by histidine ammonia-lyase: hutH (ToN1_36040).
Step 2: Urocanate <=> 4-Imidazolone-5-propanoate. 4-Imidazolone-5-propanoate <=> Urocanate + H2O (R02914, EC 4.2.1.49). Catalysed by urocanate hydratase: hutU (ToN1_36050).
Step 3: 4-Imidazolone-5-propanoate <=> N-Formimino-L-glutamate. 4-Imidazolone-5-propanoate + H2O <=> N-Formimino-L-glutamate (R02288, EC 3.5.2.7). Catalysed by imidazolonepropionase: hutI (ToN1_36070).
Step 4: N-Formimino-L-glutamate <=> N-Formyl-L-glutamate. Reaction R02286. No gene is listed for this step.
Step 5: N-Formyl-L-glutamate <=> L-Glutamate. Reaction R00525. No gene is listed for this step.
- Alternative to steps 4-5: N-Formimino-L-glutamate <=> L-Glutamate. N-Formimino-L-glutamate + H2O <=> L-Glutamate + Formamide (R02285, EC 3.5.3.8). Catalysed by formiminoglutamase: hutG (ToN1_36060).

Entner-Doudoroff pathway, glucose-6P => glyceraldehyde-3P + pyruvate (module M00008, complete in this genome):
Step 1: beta-D-Glucose 6-phosphate <=> D-Glucono-1,5-lactone 6-phosphate. beta-D-Glucose 6-phosphate + NADP+ <=> D-Glucono-1,5-lactone 6-phosphate + NADPH + H+ (R02736, EC 1.1.1.363, 1.1.1.49). Catalysed by glucose-6-phosphate 1-dehydrogenase: zwf1 (ToN1_43500), zwf2 (ToN1_43970).
Step 2: D-Glucono-1,5-lactone 6-phosphate <=> 6-Phospho-D-gluconate. D-Glucono-1,5-lactone 6-phosphate + H2O <=> 6-Phospho-D-gluconate (R02035, EC 3.1.1.31). Catalysed by 6-phosphogluconolactonase: pgl (ToN1_43510).
Step 3: 6-Phospho-D-gluconate <=> 2-Dehydro-3-deoxy-6-phospho-D-gluconate. 6-Phospho-D-gluconate <=> 2-Dehydro-3-deoxy-6-phospho-D-gluconate + H2O (R02036, EC 4.2.1.12). Catalysed by phosphogluconate dehydratase: edd (ToN1_43480).
Step 4: 2-Dehydro-3-deoxy-6-phospho-D-gluconate <=> D-Glyceraldehyde 3-phosphate + Pyruvate (R05605, EC 4.1.2.14). Catalysed by 2-dehydro-3-deoxyphosphogluconate aldolase / (4S)-4-hydroxy-2-oxoglutarate aldolase: eda (ToN1_43470).

Benzoyl-CoA degradation, benzoyl-CoA => 3-hydroxypimeloyl-CoA (module M00541, complete in this genome):
Step 1: Benzoyl-CoA <=> Cyclohexa-1,5-diene-1-carbonyl-CoA. Benzoyl-CoA + Reduced ferredoxin + 2 ATP + 2 H2O <=> Cyclohexa-1,5-diene-1-carbonyl-CoA + Oxidized ferredoxin + 2 Orthophosphate + 2 ADP (R02451, EC 1.3.7.8). Catalysed by benzoyl-CoA reductase subunit C: bcrC1 (ToN1_26840), bcrC2 (ToN1_49100); benzoyl-CoA reductase subunit B: bcrB1 (ToN1_26850), bcrB2 (ToN1_49090); benzoyl-CoA reductase subunit A: bcrA (ToN1_49070); benzoyl-CoA reductase subunit D: bcrD (ToN1_49080).
Step 2: Cyclohexa-1,5-diene-1-carbonyl-CoA <=> 6-Hydroxycyclohex-1-ene-1-carbonyl-CoA. Cyclohexa-1,5-diene-1-carbonyl-CoA + H2O <=> 6-Hydroxycyclohex-1-ene-1-carbonyl-CoA (R05597, EC 4.2.1.100). Catalysed by cyclohexa-1,5-dienecarbonyl-CoA hydratase: dch (ToN1_49000).
Step 3: 6-Hydroxycyclohex-1-ene-1-carbonyl-CoA <=> 6-Oxocyclohex-1-ene-1-carbonyl-CoA. 6-Hydroxycyclohex-1-ene-1-carbonyl-CoA + NAD+ <=> 6-Oxocyclohex-1-ene-1-carbonyl-CoA + NADH + H+ (R05581, EC 1.1.1.368). Catalysed by 6-hydroxycyclohex-1-ene-1-carbonyl-CoA dehydrogenase: had (ToN1_48990).
Step 4: 6-Oxocyclohex-1-ene-1-carbonyl-CoA <=> 3-Hydroxypimeloyl-CoA. 6-Oxocyclohex-1-ene-1-carbonyl-CoA + 2 H2O <=> 3-Hydroxypimeloyl-CoA (R05594, EC 3.7.1.21). Catalysed by 6-oxocyclohex-1-ene-carbonyl-CoA hydrolase: oah (ToN1_48980).

Glycine cleavage system (module M00621, complete in this genome):
Step 1: Glycine + Lipoylprotein <=> [Protein]-S8-aminomethyldihydrolipoyllysine + CO2 (R03425, EC 1.4.4.2). Catalysed by glycine cleavage system P protein (glycine dehydrogenase): gcvP1 (ToN1_08340), gcvP2 (ToN1_42470).
Step 2: [Protein]-S8-aminomethyldihydrolipoyllysine + Tetrahydrofolate <=> Dihydrolipoylprotein + 5,10-Methylenetetrahydrofolate + Ammonia (R04125, EC 2.1.2.10). Catalysed by glycine cleavage system T protein (aminomethyltransferase): gcvT (ToN1_42530).
Step 3: Dihydrolipoylprotein <=> Lipoylprotein. Dihydrolipoylprotein + NAD+ <=> Lipoylprotein + NADH + H+ (R03815, EC 1.8.1.4). Catalysed by dihydrolipoyl dehydrogenase: lpd, ToN1_40200, lpdA.
Step 4: From the substrate of step 2: Glycine + Tetrahydrofolate <=> Ammonia + 5,10-Methylenetetrahydrofolate. Glycine + Tetrahydrofolate + NAD+ <=> 5,10-Methylenetetrahydrofolate + Ammonia + CO2 + NADH + H+ (R01221, EC 1.4.1.27). Catalysed by glycine cleavage system P protein (glycine dehydrogenase): gcvP1, gcvP2; dihydrolipoyl dehydrogenase: lpd, ToN1_40200, lpdA; glycine cleavage system T protein (aminomethyltransferase): gcvT; glycine cleavage system H protein: gcvH1 (ToN1_08330), gcvH2 (ToN1_42460).

Leucine biosynthesis, 2-oxoisovalerate => 2-oxoisocaproate (module M00432, complete in this genome):
Step 1: 3-Methyl-2-oxobutanoic acid + Acetyl-CoA <=> alpha-Isopropylmalate. alpha-Isopropylmalate + CoA <=> Acetyl-CoA + 3-Methyl-2-oxobutanoic acid + H2O (R01213, EC 2.3.3.13). Catalysed by 2-isopropylmalate synthase: leuA1 (ToN1_13090), leuA2 (ToN1_14420).
Step 2: alpha-Isopropylmalate => (2R,3S)-3-Isopropylmalate. alpha-Isopropylmalate <=> 2-Isopropylmaleate + H2O (R03968, EC 4.2.1.33). Catalysed by 3-isopropylmalate/(R)-2-methylmalate dehydratase large subunit: leuC (ToN1_37540); 3-isopropylmalate/(R)-2-methylmalate dehydratase small subunit: leuD (ToN1_37550). Then: (2R,3S)-3-Isopropylmalate <=> 2-Isopropylmaleate + H2O (R04001, EC 4.2.1.33). Catalysed by 3-isopropylmalate/(R)-2-methylmalate dehydratase large subunit: leuC; 3-isopropylmalate/(R)-2-methylmalate dehydratase small subunit: leuD.
Step 3: (2R,3S)-3-Isopropylmalate <=> 4-Methyl-2-oxopentanoate. (2R,3S)-3-Isopropylmalate + NAD+ <=> (2S)-2-Isopropyl-3-oxosuccinate + NADH + H+ (R04426, EC 1.1.1.85). Catalysed by 3-isopropylmalate dehydrogenase: leuB (ToN1_37560). Then: 4-Methyl-2-oxopentanoate + CO2 <=> (2S)-2-Isopropyl-3-oxosuccinate (R01652). Non-enzymatic.

Fatty acid biosynthesis, initiation (module M00082, complete in this genome):
Step 1: Acetyl-CoA <=> Malonyl-CoA. ATP + Acetyl-CoA + HCO3- <=> ADP + Orthophosphate + Malonyl-CoA (R00742, EC 6.4.1.2). Catalysed by acetyl-CoA carboxylase, biotin carboxylase subunit: accC (ToN1_17280); acetyl-CoA carboxylase carboxyl transferase subunit alpha: accA (ToN1_16790); acetyl-CoA carboxylase carboxyl transferase subunit beta: accD (ToN1_37660); acetyl-CoA carboxylase biotin carboxyl carrier protein: accB (ToN1_17270).
Step 2: Malonyl-CoA <=> Malonyl-[acyl-carrier protein]. Malonyl-CoA + Acyl-carrier protein <=> CoA + Malonyl-[acyl-carrier protein] (R01626, EC 2.3.1.39). Catalysed by [acyl-carrier-protein] S-malonyltransferase: fabD1 (ToN1_10030).
Step 3: From the substrate of step 1: Acetyl-CoA <=> Acetyl-[acyl-carrier protein]. Reaction R01624. No gene is listed for this step.
Step 4: Acetyl-[acyl-carrier protein] + Malonyl-[acyl-carrier protein] <=> Acetoacetyl-[acp]. Reaction R04355 (ToN1_47170, fabF1, ToN1_47980, fabF2), as in step 1 of module M00083.
- Alternative to steps 3-4: Acetyl-CoA + Malonyl-[acyl-carrier protein] <=> Acetoacetyl-[acp]. Acetyl-CoA + Malonyl-[acyl-carrier protein] <=> Acetoacetyl-[acp] + CoA + CO2 (R10707, EC 2.3.1.180). Catalysed by 3-oxoacyl-[acyl-carrier-protein] synthase III: fabH (ToN1_10040).

dTDP-L-Rha biosynthesis, Glc-1P => dTDP-L-Rha (module M00793, complete in this genome):
Step 1: D-Glucose 1-phosphate <=> dTDP-glucose. dTTP + D-Glucose 1-phosphate <=> Diphosphate + dTDP-glucose (R02328, EC 2.7.7.24). Catalysed by glucose-1-phosphate thymidylyltransferase: rmlA (ToN1_21470).
Step 2: dTDP-glucose <=> dTDP-4-oxo-6-deoxy-D-glucose. dTDP-glucose <=> dTDP-4-oxo-6-deoxy-D-glucose + H2O (R06513, EC 4.2.1.46). Catalysed by dTDP-glucose 4,6-dehydratase: rmlB (ToN1_21480).
Step 3: dTDP-4-oxo-6-deoxy-D-glucose <=> dTDP-4-dehydro-beta-L-rhamnose (R06514, EC 5.1.3.13). Catalysed by dTDP-4-dehydrorhamnose 3,5-epimerase: rmlC (ToN1_21460).
Step 4: dTDP-4-dehydro-beta-L-rhamnose <=> dTDP-L-rhamnose. dTDP-L-rhamnose + NADP+ <=> dTDP-4-dehydro-beta-L-rhamnose + NADPH + H+ (R02777, EC 1.1.1.133). Catalysed by dTDP-4-dehydrorhamnose reductase: ToN1_17480, rmlD (ToN1_21450).

Lipoic acid biosynthesis, plants and bacteria, octanoyl-ACP => dihydrolipoyl-E2/H (module M00881, complete in this genome):
Step 1: Octanoyl-[acp] <=> [Lipoyl-carrier protein E2]-N6-octanoyl-L-lysine. Octanoyl-[acp] + Lipoyl-carrier protein E2 <=> [Lipoyl-carrier protein E2]-N6-octanoyl-L-lysine + Acyl-carrier protein (R12427, EC 2.3.1.181). Catalysed by lipoyl(octanoyl) transferase: lipB (ToN1_24210).
Step 2: [Lipoyl-carrier protein E2]-N6-octanoyl-L-lysine <=> Enzyme N6-(dihydrolipoyl)lysine. [Lipoyl-carrier protein E2]-N6-octanoyl-L-lysine + [Fe-S] cluster scaffold protein carrying a [4Fe-4S]2+ cluster + 2 S-Adenosyl-L-methionine + 2 Reduced [2Fe-2S] ferredoxin + 8 H+ <=> Enzyme N6-(dihydrolipoyl)lysine + [Fe-S] cluster scaffold protein + 2 Hydrogen sulfide + 4 Fe2+ + 2 L-Methionine + 2 5'-Deoxyadenosine + 2 Oxidized [2Fe-2S] ferredoxin (R12423, EC 2.8.1.8). Catalysed by lipoyl synthase: lipA1 (ToN1_24200), lipA2 (ToN1_42540).
Step 3: From the substrate of step 1: Octanoyl-[acp] <=> [Glycine cleavage system H]-N6-octanoyl-L-lysine. Octanoyl-[acp] + Glycine cleavage system H <=> [Glycine cleavage system H]-N6-octanoyl-L-lysine + Acyl-carrier protein (R12428, EC 2.3.1.181). Catalysed by lipoyl(octanoyl) transferase: lipB.
Step 4: [Glycine cleavage system H]-N6-octanoyl-L-lysine <=> Dihydrolipoylprotein. [Glycine cleavage system H]-N6-octanoyl-L-lysine + [Fe-S] cluster scaffold protein carrying a [4Fe-4S]2+ cluster + 2 S-Adenosyl-L-methionine + 2 Reduced [2Fe-2S] ferredoxin + 8 H+ <=> Dihydrolipoylprotein + [Fe-S] cluster scaffold protein + 2 Hydrogen sulfide + 4 Fe2+ + 2 L-Methionine + 2 5'-Deoxyadenosine + 2 Oxidized [2Fe-2S] ferredoxin (R12424, EC 2.8.1.8). Catalysed by lipoyl synthase: lipA1, lipA2.

Guanine ribonucleotide degradation, GMP => Urate (module M00959, complete in this genome):
Step 1: GMP <=> Guanosine. GMP + H2O <=> Guanosine + Orthophosphate (R01227, EC 3.1.3.5). Catalysed by 5'/3'-nucleotidase: surE.
Step 2: Guanosine <=> Guanine. Guanosine + Orthophosphate <=> Guanine + alpha-D-Ribose 1-phosphate (R02147, EC 2.4.2.1). Catalysed by purine-nucleoside/S-methyl-5'-thioadenosine phosphorylase / adenosine deaminase: ToN1_37320; purine/pyrimidine-nucleoside phosphorylase: ppnP.
Step 3: Guanine <=> Xanthine. Guanine + H2O <=> Xanthine + Ammonia (R01676, EC 3.5.4.3). Catalysed by guanine deaminase: guaD1 (ToN1_12620), guaD2 (ToN1_36260).
Step 4: Xanthine <=> Urate. Reaction R02103 (xdhA, xdhB), as in step 7 of module M00958.

Serine biosynthesis, glycerate-3P => serine (module M00020, complete in this genome):
Step 1: 3-Phospho-D-glycerate <=> 3-Phosphonooxypyruvate. 3-Phospho-D-glycerate + NAD+ <=> 3-Phosphonooxypyruvate + NADH + H+ (R01513, EC 1.1.1.95). Catalysed by D-3-phosphoglycerate dehydrogenase / 2-oxoglutarate reductase: ToN1_04210.
Step 2: 3-Phosphonooxypyruvate <=> O-Phospho-L-serine. O-Phospho-L-serine + 2-Oxoglutarate <=> 3-Phosphonooxypyruvate + L-Glutamate (R04173, EC 2.6.1.52). Catalysed by phosphoserine aminotransferase: serC (ToN1_15290).
Step 3: O-Phospho-L-serine <=> L-Serine. O-Phospho-L-serine + H2O <=> L-Serine + Orthophosphate (R00582, EC 3.1.3.3). Catalysed by phosphoserine phosphatase: ToN1_01050; phosphoserine / homoserine phosphotransferase: thrH.

Phenylalanine biosynthesis, chorismate => phenylpyruvate => phenylalanine (module M00024, complete in this genome):
Step 1: Chorismate <=> Prephenate (R01715, EC 5.4.99.5). Catalysed by chorismate mutase / prephenate dehydratase: pheA (ToN1_15280).
Step 2: Prephenate <=> Phenylpyruvate. Prephenate <=> Phenylpyruvate + H2O + CO2 (R01373, EC 4.2.1.51). Catalysed by chorismate mutase / prephenate dehydratase: pheA.
Step 3: Phenylpyruvate <=> L-Phenylalanine. L-Phenylalanine + 2-Oxoglutarate <=> Phenylpyruvate + L-Glutamate (R00694, EC 2.6.1.57, 2.6.1.9). Catalysed by histidinol-phosphate aminotransferase: hisC1, hisC2; aromatic-amino-acid transaminase: aspC (ToN1_10160), pat (ToN1_33760).

Tyrosine biosynthesis, chorismate => HPP => tyrosine (module M00025, complete in this genome):
Step 1: Chorismate <=> Prephenate. Reaction R01715 (pheA), as in step 1 of module M00024.
Step 2: Prephenate <=> 3-(4-Hydroxyphenyl)pyruvate. Prephenate + NAD+ <=> 3-(4-Hydroxyphenyl)pyruvate + CO2 + NADH + H+ (R01728, EC 1.3.1.12). Catalysed by prephenate dehydrogenase: tyrA (ToN1_15270).
Step 3: 3-(4-Hydroxyphenyl)pyruvate <=> L-Tyrosine. L-Tyrosine + 2-Oxoglutarate <=> 3-(4-Hydroxyphenyl)pyruvate + L-Glutamate (R00734, EC 2.6.1.57, 2.6.1.9). Catalysed by histidinol-phosphate aminotransferase: hisC1, hisC2; aromatic-amino-acid transaminase: aspC, pat.

Proline biosynthesis, glutamate => proline (module M00015, complete in this genome):
Step 1: L-Glutamate <=> L-Glutamyl 5-phosphate. ATP + L-Glutamate <=> ADP + L-Glutamyl 5-phosphate (R00239, EC 2.7.2.11). Catalysed by glutamate 5-kinase: proB (ToN1_11780).
Step 2: L-Glutamyl 5-phosphate <=> L-Glutamate 5-semialdehyde. L-Glutamate 5-semialdehyde + Orthophosphate + NADP+ <=> L-Glutamyl 5-phosphate + NADPH + H+ (R03313, EC 1.2.1.41). Catalysed by glutamate-5-semialdehyde dehydrogenase: proA (ToN1_10530).
Step 3: L-Glutamate 5-semialdehyde <=> (S)-1-Pyrroline-5-carboxylate. L-Glutamate 5-semialdehyde <=> (S)-1-Pyrroline-5-carboxylate + H2O (R03314). Non-enzymatic.
Step 4: (S)-1-Pyrroline-5-carboxylate <=> L-Proline. L-Proline + NADP+ <=> (S)-1-Pyrroline-5-carboxylate + NADPH + H+ (R01251, EC 1.5.1.2). Catalysed by pyrroline-5-carboxylate reductase: proC (ToN1_18080).

UDP-Glc biosynthesis, Glc => UDP-Glc (module M00549, complete in this genome):
Step 1: alpha-D-Glucose <=> alpha-D-Glucose 6-phosphate. Reaction R01786 (glk1, glk2), as in step 1 of module M00001.
Step 2: alpha-D-Glucose 6-phosphate <=> D-Glucose 1-phosphate. D-Glucose 1-phosphate <=> alpha-D-Glucose 6-phosphate (R00959, EC 5.4.2.2). Catalysed by phosphomannomutase / phosphoglucomutase: pgm (ToN1_35590).
Step 3: D-Glucose 1-phosphate <=> UDP-glucose. UTP + D-Glucose 1-phosphate <=> Diphosphate + UDP-glucose (R00289, EC 2.7.7.9). Catalysed by UTP--glucose-1-phosphate uridylyltransferase: epsT (ToN1_09560); UTP---glucose-1-phosphate uridylyltransferase: ToN1_34860.

Betaine biosynthesis, choline => betaine (module M00555, complete in this genome):
Step 1: Choline <=> Betaine aldehyde. Choline + Acceptor <=> Betaine aldehyde + Reduced acceptor (R01025, EC 1.1.99.1). Catalysed by choline dehydrogenase: betA1 (ToN1_03890), betA2 (ToN1_44920).
Step 2: Betaine aldehyde <=> Betaine. Betaine aldehyde + NAD+ + H2O <=> Betaine + NADH + 2 H+ (R02565, EC 1.2.1.8). Catalysed by betaine-aldehyde dehydrogenase: betB (ToN1_44910). Alternatively: Betaine aldehyde + NADP+ + H2O <=> Betaine + NADPH + 2 H+ (R02566, EC 1.2.1.8). Catalysed by betaine-aldehyde dehydrogenase: betB.

Assimilatory nitrate reduction, nitrate => ammonia (module M00531, complete in this genome):
Step 1: Nitrate <=> Nitrite. Reaction R00798 (narG, narH, ToN1_33430, narI, napA, napB), as in step 1 of module M00529.
Step 2: Nitrite <=> Ammonia. Ammonia + 3 NAD+ + 2 H2O <=> Nitrite + 3 NADH + 3 H+ (R00787, EC 1.7.1.4). Catalysed by nitrite reductase [NAD(P)H] small subunit: nirD3 (ToN1_33400); nitrite reductase [NAD(P)H] large subunit: nirB (ToN1_33390). Alternatively: Ammonia + 3 NADP+ + 2 H2O <=> Nitrite + 3 NADPH + 3 H+ (R00789, EC 1.7.1.4). Catalysed by nitrite reductase [NAD(P)H] small subunit: nirD3; nitrite reductase [NAD(P)H] large subunit: nirB.

Pyruvate oxidation, pyruvate => acetyl-CoA (module M00307, complete in this genome):
Step 1: Pyruvate + Thiamin diphosphate => 2-(alpha-Hydroxyethyl)thiamine diphosphate. Pyruvate + Thiamin diphosphate <=> 2-(alpha-Hydroxyethyl)thiamine diphosphate + CO2 (R00014, EC 1.2.4.1, 2.2.1.6). Catalysed by pyruvate dehydrogenase E1 component subunit alpha: pdhA1 (ToN1_40730); pyruvate dehydrogenase E1 component subunit beta: pdhB1 (ToN1_40740); pyruvate dehydrogenase E1 component: aceE1 (ToN1_21140), aceE2 (ToN1_40220); acetolactate synthase I/II/III large subunit: ToN1_02140, ilvI, ilvB; acetolactate synthase I/III small subunit: ilvH, ilvN.
Step 2: 2-(alpha-Hydroxyethyl)thiamine diphosphate + Enzyme N6-(lipoyl)lysine <=> [Dihydrolipoyllysine-residue acetyltransferase] S-acetyldihydrolipoyllysine + Thiamin diphosphate (R03270, EC 1.2.4.1). Catalysed by pyruvate dehydrogenase E1 component subunit alpha: pdhA1; pyruvate dehydrogenase E1 component subunit beta: pdhB1; pyruvate dehydrogenase E1 component: aceE1, aceE2.
Step 3: [Dihydrolipoyllysine-residue acetyltransferase] S-acetyldihydrolipoyllysine => Acetyl-CoA + Enzyme N6-(dihydrolipoyl)lysine. Acetyl-CoA + Enzyme N6-(dihydrolipoyl)lysine <=> CoA + [Dihydrolipoyllysine-residue acetyltransferase] S-acetyldihydrolipoyllysine (R02569, EC 2.3.1.12). Catalysed by pyruvate dehydrogenase E2 component (dihydrolipoyllysine-residue acetyltransferase): aceF1 (ToN1_21150), ToN1_32440, aceF2 (ToN1_40210), pdhC1 (ToN1_40750).
- Alternative to steps 1-3: Pyruvate <=> Acetyl-CoA. Pyruvate + CoA + NAD+ <=> Acetyl-CoA + CO2 + NADH + H+ (R00209, EC 1.2.1.104). Catalysed by pyruvate dehydrogenase E1 component subunit alpha: pdhA1; pyruvate dehydrogenase E1 component subunit beta: pdhB1; pyruvate dehydrogenase E1 component: aceE1, aceE2; dihydrolipoyl dehydrogenase: lpd, ToN1_40200, lpdA; pyruvate dehydrogenase E2 component (dihydrolipoyllysine-residue acetyltransferase): aceF1, ToN1_32440, aceF2, pdhC1. Alternatively: 2 Reduced ferredoxin + Acetyl-CoA + CO2 + 2 H+ <=> 2 Oxidized ferredoxin + Pyruvate + CoA (R01196, EC 1.2.7.11). Catalysed by 2-oxoglutarate/2-oxoacid ferredoxin oxidoreductase subunit alpha: korA1, korA2, korA3, korA4; 2-oxoglutarate/2-oxoacid ferredoxin oxidoreductase subunit beta: korB1, korB2, korB3, korB4.
Step 4: Enzyme N6-(dihydrolipoyl)lysine <=> Enzyme N6-(lipoyl)lysine. Reaction R07618 (lpd, ToN1_40200, lpdA), as in step 6 of module M00009.

Phosphatidylcholine (PC) biosynthesis, PE => PC (module M00091, complete in this genome):
Step 1: Phosphatidylethanolamine <=> Phosphatidyl-N-methylethanolamine. S-Adenosyl-L-methionine + Phosphatidylethanolamine <=> S-Adenosyl-L-homocysteine + Phosphatidyl-N-methylethanolamine (R02056, EC 2.1.1.17). Catalysed by phosphatidylethanolamine/phosphatidyl-N-methylethanolamine N-methyltransferase: ToN1_27030.
Step 2: Phosphatidyl-N-methylethanolamine <=> Phosphatidyl-N-dimethylethanolamine. S-Adenosyl-L-methionine + Phosphatidyl-N-methylethanolamine <=> S-Adenosyl-L-homocysteine + Phosphatidyl-N-dimethylethanolamine (R03424, EC 2.1.1.71). Catalysed by phosphatidylethanolamine/phosphatidyl-N-methylethanolamine N-methyltransferase: ToN1_27030.
Step 3: Phosphatidyl-N-dimethylethanolamine <=> Phosphatidylcholine. S-Adenosyl-L-methionine + Phosphatidyl-N-dimethylethanolamine <=> S-Adenosyl-L-homocysteine + Phosphatidylcholine (R01320, EC 2.1.1.71). Catalysed by phosphatidylethanolamine/phosphatidyl-N-methylethanolamine N-methyltransferase: ToN1_27030.

Phosphatidylethanolamine (PE) biosynthesis, PA => PS => PE (module M00093, complete in this genome):
Step 1: Phosphatidate <=> CDP-diacylglycerol. CTP + Phosphatidate <=> Diphosphate + CDP-diacylglycerol (R01799, EC 2.7.7.41). Catalysed by phosphatidate cytidylyltransferase: ToN1_01240.
Step 2: CDP-diacylglycerol <=> Phosphatidylserine. CDP-diacylglycerol + L-Serine <=> CMP + Phosphatidylserine (R01800, EC 2.7.8.8). Catalysed by CDP-diacylglycerol---serine O-phosphatidyltransferase: pssA (ToN1_14290).
Step 3: Phosphatidylserine <=> Phosphatidylethanolamine. Phosphatidylserine <=> Phosphatidylethanolamine + CO2 (R02055, EC 4.1.1.65). Catalysed by phosphatidylserine decarboxylase: psd (ToN1_14280).

Arginine biosynthesis, ornithine => arginine (module M00844, complete in this genome):
Step 1: Carbamoyl phosphate + L-Ornithine <=> L-Citrulline. Carbamoyl phosphate + L-Ornithine <=> Orthophosphate + L-Citrulline (R01398, EC 2.1.3.3). Catalysed by ornithine carbamoyltransferase: argF (ToN1_36660).
Step 2: L-Citrulline + L-Aspartate <=> N-(L-Arginino)succinate. ATP + L-Citrulline + L-Aspartate <=> AMP + Diphosphate + N-(L-Arginino)succinate (R01954, EC 6.3.4.5). Catalysed by argininosuccinate synthase: argG (ToN1_36670).
Step 3: N-(L-Arginino)succinate <=> L-Arginine + Fumarate. N-(L-Arginino)succinate <=> Fumarate + L-Arginine (R01086, EC 4.3.2.1). Catalysed by argininosuccinate lyase: argH (ToN1_34410).

GDP-Man biosynthesis, Fru-6P => GDP-Man (module M01000, complete in this genome):
Step 1: D-Fructose 6-phosphate <=> D-Mannose 6-phosphate. D-Mannose 6-phosphate <=> D-Fructose 6-phosphate (R00772, EC 5.3.1.8). Catalysed by mannose-1-phosphate guanylyltransferase / mannose-6-phosphate isomerase: ToN1_17530, xanB (ToN1_37290).
Step 2: D-Mannose 6-phosphate <=> D-Mannose 1-phosphate (R01818, EC 5.4.2.8). Catalysed by phosphomannomutase / phosphoglucomutase: pgm.
Step 3: D-Mannose 1-phosphate <=> GDP-mannose. GTP + D-Mannose 1-phosphate <=> Diphosphate + GDP-mannose (R00885, EC 2.7.7.13). Catalysed by mannose-1-phosphate guanylyltransferase: ToN1_34860; mannose-1-phosphate guanylyltransferase / mannose-6-phosphate isomerase: ToN1_17530, xanB.

Cysteine biosynthesis, serine => cysteine (module M00021, complete in this genome):
Step 1: L-Serine <=> O-Acetyl-L-serine. L-Serine + Acetyl-CoA <=> O-Acetyl-L-serine + CoA (R00586, EC 2.3.1.30). Catalysed by serine O-acetyltransferase: cysE (ToN1_09750), ToN1_34760.
Step 2: O-Acetyl-L-serine + Hydrogen sulfide <=> L-Cysteine. O-Acetyl-L-serine + Hydrogen sulfide <=> L-Cysteine + Acetate (R00897, EC 2.5.1.47). Catalysed by cysteine synthase: cysK1 (ToN1_36430), cysK2 (ToN1_42740).

Glutathione biosynthesis, glutamate => glutathione (module M00118, complete in this genome):
Step 1: L-Glutamate <=> gamma-L-Glutamyl-L-cysteine. ATP + L-Glutamate + L-Cysteine <=> ADP + Orthophosphate + gamma-L-Glutamyl-L-cysteine (R00894, EC 6.3.2.2). Catalysed by glutamate---cysteine ligase: gshA (ToN1_23480); glutamate---cysteine ligase / carboxylate-amine ligase: ToN1_13370, ToN1_41020.
Step 2: gamma-L-Glutamyl-L-cysteine <=> Glutathione. ATP + gamma-L-Glutamyl-L-cysteine + Glycine <=> ADP + Orthophosphate + Glutathione (R00497, EC 6.3.2.3). Catalysed by glutathione synthase: gshB (ToN1_23470).

Phosphate acetyltransferase-acetate kinase pathway, acetyl-CoA => acetate (module M00579, complete in this genome):
Step 1: Acetyl-CoA <=> Acetyl phosphate. Acetyl-CoA + Orthophosphate <=> CoA + Acetyl phosphate (R00230, EC 2.3.1.8). Catalysed by phosphate acetyltransferase: pta (ToN1_13780), ToN1_21280.
Step 2: Acetyl phosphate <=> Acetate. ATP + Acetate <=> ADP + Acetyl phosphate (R00315, EC 2.7.2.1). Catalysed by acetate kinase: ackA (ToN1_21290).

Proline degradation, proline => glutamate (module M00970, complete in this genome):
Step 1: L-Proline <=> (S)-1-Pyrroline-5-carboxylate. L-Proline + Quinone <=> (S)-1-Pyrroline-5-carboxylate + Hydroquinone (R01253, EC 1.5.5.2). Catalysed by RHH-type transcriptional regulator, proline utilization regulon repressor / proline dehydrogenase / delta 1-pyrroline-5-carboxylate dehydrogenase: putA (ToN1_33640).
Step 2: (S)-1-Pyrroline-5-carboxylate <=> L-Glutamate 5-semialdehyde. L-Glutamate 5-semialdehyde <=> (S)-1-Pyrroline-5-carboxylate + H2O (R03314). Non-enzymatic.
Step 3: L-Glutamate 5-semialdehyde <=> L-Glutamate. L-Glutamate 5-semialdehyde + NADP+ + H2O <=> L-Glutamate + NADPH + H+ (R13148, EC 1.2.1.88). Catalysed by RHH-type transcriptional regulator, proline utilization regulon repressor / proline dehydrogenase / delta 1-pyrroline-5-carboxylate dehydrogenase: putA.

GDP-L-Fuc biosynthesis, GDP-Man => GDP-L-Fuc (module M01016, complete in this genome):
Step 1: GDP-mannose <=> GDP-4-dehydro-6-deoxy-D-mannose. GDP-mannose <=> GDP-4-dehydro-6-deoxy-D-mannose + H2O (R00888, EC 4.2.1.47). Catalysed by GDPmannose 4,6-dehydratase: gmd1 (ToN1_17490), gmd2 (ToN1_17510).
Step 2: GDP-4-dehydro-6-deoxy-D-mannose <=> GDP-L-fucose. GDP-L-fucose + NADP+ <=> GDP-4-dehydro-6-deoxy-D-mannose + NADPH + H+ (R05692, EC 1.1.1.271). Catalysed by GDP-L-fucose synthase: fcl (ToN1_17520).

UDP-GlcA/GalA biosynthesis, UDP-Glc => UDP-GlcA => UDP-GalA (module M00999, complete in this genome):
Step 1: UDP-glucose <=> UDP-glucuronate. UDP-glucose + H2O + 2 NAD+ <=> UDP-glucuronate + 2 NADH + 2 H+ (R00286, EC 1.1.1.22). Catalysed by UDPglucose 6-dehydrogenase: udg1 (ToN1_15210), udg2 (ToN1_34850).
Step 2: UDP-glucuronate <=> UDP-D-galacturonate (R01385, EC 5.1.3.6). Catalysed by UDP-glucuronate 4-epimerase: ToN1_17550.

Reductive citrate cycle (Arnon-Buchanan cycle) (module M00173, partly present):
Step 1: Acetyl-CoA <=> Pyruvate. Reaction R01196 (korA1, korA2, korA3, korA4, korB1, korB2, korB3, korB4), as in the alternative to steps 1-3 of module M00307.
Step 2: Pyruvate <=> Phosphoenolpyruvate. ATP + Pyruvate + H2O <=> AMP + Phosphoenolpyruvate + Orthophosphate (R00199, EC 2.7.9.2). Catalysed by pyruvate, water dikinase: pps (ToN1_46270).
Step 3: Phosphoenolpyruvate <=> Oxaloacetate. Orthophosphate + Oxaloacetate <=> H2O + Phosphoenolpyruvate + CO2 (R00345, EC 4.1.1.31). Catalysed by phosphoenolpyruvate carboxylase: ppc1 (ToN1_34430), ppc2 (ToN1_43410).
- Alternative to steps 2-3: Pyruvate <=> Oxaloacetate. ATP + Pyruvate + HCO3- <=> ADP + Orthophosphate + Oxaloacetate (R00344, EC 6.4.1.1). Catalysed by pyruvate carboxylase: pyc (ToN1_42570).
Step 4: Oxaloacetate <=> (S)-Malate. Reaction R00342 (mdh), as in step 10 of module M00009.
Step 5: (S)-Malate <=> Fumarate. Reaction R01082 (fumA, fumC), as in step 9 of module M00009.
Step 6: Fumarate <=> Succinate. Reaction R02164 (sdhA, sdhB1, sdhB2, sdhC1, sdhC2, sdhD1, sdhD2, frdA, frdB, frdC, frdD), as in step 8 of module M00009.
Step 7: Succinate <=> Succinyl-CoA. Reaction R00405 (sucD, sucC), as in step 7 of module M00009.
Step 8: Succinyl-CoA <=> 2-Oxoglutarate. Reaction R01197 (korA1, korA2, korA3, korA4, korB1, korB2, korB3, korB4), as in the alternative to steps 4-5 of module M00009.
Step 9: 2-Oxoglutarate <=> Isocitrate. Reaction R00267 (icd1, icd2), as in step 3 of module M00009.
Step 10: Isocitrate <=> cis-Aconitate. Reaction R01900 (acnB, acnA), as in step 2 of module M00009.
Step 11: cis-Aconitate <=> Citrate. Reaction R01325 (acnB, acnA), as in step 2 of module M00009.
Step 12: Citrate <=> (3S)-Citryl-CoA. Reaction R01322. No gene is listed for this step.
Step 13: (3S)-Citryl-CoA <=> Oxaloacetate + Acetyl-CoA. Reaction R00354. No gene is listed for this step.

Cobalamin biosynthesis, anaerobic, uroporphyrinogen III => sirohydrochlorin => cobyrinate a,c-diamide (module M00924, partly present):
Step 1: Uroporphyrinogen III <=> Precorrin 2. 2 S-Adenosyl-L-methionine + Uroporphyrinogen III <=> 2 S-Adenosyl-L-homocysteine + Precorrin 2 (R03194, EC 2.1.1.107). Catalysed by uroporphyrin-III C-methyltransferase: ToN1_15160, cobA (ToN1_31020), ToN1_33380; uroporphyrin-III C-methyltransferase: hemX (ToN1_34460).
Step 2: Precorrin 2 <=> Sirohydrochlorin. Reaction R03947. No gene is listed for this step.
Step 3: Sirohydrochlorin <=> Cobalt-sirohydrochlorin. Sirohydrochlorin + Cobalt ion <=> Cobalt-sirohydrochlorin + 2 H+ (R05807, EC 4.99.1.3). Catalysed by sirohydrochlorin cobaltochelatase: ToN1_19090, cbiX (ToN1_20650).
Step 4: Cobalt-sirohydrochlorin <=> Cobalt-factor III. Cobalt-sirohydrochlorin + S-Adenosyl-L-methionine <=> Cobalt-factor III + S-Adenosyl-L-homocysteine (R05808, EC 2.1.1.151). Catalysed by precorrin-2/cobalt-factor-2 C20-methyltransferase: cobI (ToN1_20690).
Step 5: Cobalt-factor III <=> Cobalt-precorrin 4. S-Adenosyl-L-methionine + Cobalt-factor III + Reduced acceptor <=> S-Adenosyl-L-homocysteine + Cobalt-precorrin 4 + Acceptor (R11580, EC 2.1.1.272). Catalysed by precorrin-3B C17-methyltransferase / cobalt-factor III methyltransferase: ToN1_20740.
Step 6: Cobalt-precorrin 4 <=> Cobalt-precorrin 5A. Cobalt-precorrin 4 + S-Adenosyl-L-methionine <=> Cobalt-precorrin 5A + S-Adenosyl-L-homocysteine (R05810, EC 2.1.1.271). Catalysed by precorrin-4/cobalt-precorrin-4 C11-methyltransferase: cobM (ToN1_20640).
Step 7: Cobalt-precorrin 5A <=> Cobalt-precorrin 5B. Cobalt-precorrin 5A + H2O <=> Cobalt-precorrin 5B + Acetaldehyde (R07772, EC 3.7.1.12). Catalysed by cobalt-precorrin 5A hydrolase: cbiG (ToN1_20700), ToN1_20710.
Step 8: Cobalt-precorrin 5B <=> Cobalt-precorrin 6. Cobalt-precorrin 5B + S-Adenosyl-L-methionine <=> Cobalt-precorrin 6 + S-Adenosyl-L-homocysteine (R07773, EC 2.1.1.195). Catalysed by cobalt-precorrin-5B (C1)-methyltransferase: cbiD (ToN1_20670).
Step 9: Cobalt-precorrin 6 <=> Cobalt-dihydro-precorrin 6. Reaction R05812. No gene is listed for this step.
Step 10: Cobalt-dihydro-precorrin 6 <=> Cobalt-precorrin 7. Cobalt-dihydro-precorrin 6 + S-Adenosyl-L-methionine <=> Cobalt-precorrin 7 + S-Adenosyl-L-homocysteine + CO2 (R07774, EC 2.1.1.196). Catalysed by precorrin-6B C5,15-methyltransferase / cobalt-precorrin-6B C5,C15-methyltransferase: cobL (ToN1_20680).
Step 11: Cobalt-precorrin 7 <=> Cobalt-precorrin 8. Cobalt-precorrin 7 + S-Adenosyl-L-methionine <=> Cobalt-precorrin 8 + S-Adenosyl-L-homocysteine (R07775, EC 2.1.1.289). Catalysed by precorrin-6B C5,15-methyltransferase / cobalt-precorrin-6B C5,C15-methyltransferase: cobL.
Step 12: Cobalt-precorrin 8 <=> Cobyrinate (R05814, EC 5.4.99.60). Catalysed by precorrin-8X/cobalt-precorrin-8 methylmutase: cbiC (ToN1_20660).
Step 13: Cobyrinate <=> Cob(II)yrinate a,c diamide. Cobyrinate + 2 L-Glutamine + 2 ATP + 2 H2O <=> Cob(II)yrinate a,c diamide + 2 L-Glutamate + 2 ADP + 2 Orthophosphate (R05815, EC 6.3.5.11). Catalysed by cobyrinic acid a,c-diamide synthase: cobB (ToN1_31030).

Pentose phosphate pathway (Pentose phosphate cycle) (module M00004, partly present):
Step 1: beta-D-Glucose 6-phosphate <=> D-Glucono-1,5-lactone 6-phosphate. Reaction R02736 (zwf1, zwf2), as in step 1 of module M00008. Alternatively: beta-D-Glucose 6-phosphate + NAD+ <=> D-Glucono-1,5-lactone 6-phosphate + NADH + H+ (R10907, EC 1.1.1.363). Catalysed by glucose-6-phosphate 1-dehydrogenase: zwf1, zwf2.
Step 2: D-Glucono-1,5-lactone 6-phosphate <=> 6-Phospho-D-gluconate. Reaction R02035 (pgl), as in step 2 of module M00008.
Step 3: 6-Phospho-D-gluconate <=> D-Ribulose 5-phosphate. Reaction R01528 or R10221. No gene is listed for this step.
Step 4: D-Ribulose 5-phosphate <=> D-Xylulose 5-phosphate. Reaction R01529 (rpe), as in step 13 of module M00165.
Step 5: From the product of step 3: D-Ribulose 5-phosphate <=> D-Ribose 5-phosphate. Reaction R01056 (rpiA), as in step 12 of module M00165.
Step 6: D-Ribose 5-phosphate + D-Xylulose 5-phosphate <=> Sedoheptulose 7-phosphate + D-Glyceraldehyde 3-phosphate. Reaction R01641 (tktA, tkt), as in step 11 of module M00165.
Step 7: Sedoheptulose 7-phosphate + D-Glyceraldehyde 3-phosphate <=> D-Erythrose 4-phosphate + D-Fructose 6-phosphate. Reaction R08575 (tal), as in step 9 of module M00165.
Step 8: D-Erythrose 4-phosphate + D-Xylulose 5-phosphate <=> D-Fructose 6-phosphate + D-Glyceraldehyde 3-phosphate. Reaction R01067 (tktA, tkt), as in step 7 of module M00165.
Step 9: D-Fructose 6-phosphate <=> alpha-D-Glucose 6-phosphate. Reaction R13199 (pgi), as in step 2 of module M00001.
